One subsystem of Generated by homology with MetaCyc database (JunGeng/Microbiota-D3), a genome-scale metabolic model of an organism or community that the file does not name: 3 reactions and 2 genes.

1. dTDP kinase, EC 2.7.4.6
   ATP + dTDP -> ADP + dTTP  (system)
   Genes: WP_012738593.1

2. deoxycytidylate deaminase;dCMP deaminase, EC 3.5.4.12
   dCMP + H+ + H2O -> ammonium + dUMP  (system)
   Genes: WP_012740159.1

3. dCDP kinase, EC 2.7.4.6
   ATP + dCDP -> ADP + dCTP  (system)
   Genes: WP_012738593.1

Subsystem: pyrimidine deoxyribonucleotides biosynthesis from CTP